One subsystem of EMBL GEMs Bacillus rubiinfantis, a genome-scale metabolic model of Bacillus rubiinfantis: 29 reactions and 40 genes.
The model file names no subsystems; reactions are grouped by the subsystem or pathway that their identifiers have in BiGG, VMH, KEGG or MetaCyc, so a group may be only a fragment of its pathway.

reaction | equation | compartment | EC | gene rule | PMID
Acetylornithine transaminase | N2-Acetyl-L-ornithine + 2-Oxoglutarate <=> N-Acetyl-L-glutamate 5-semialdehyde + L-Glutamate | cytosol | 2.6.1.11 | WP_082193362.1 | -
N-acetyl-g-glutamyl-phosphate reductase | N-Acetyl-L-glutamate 5-semialdehyde + NADP+ + Phosphate <=> N-Acetyl-L-glutamyl 5-phosphate + H+ + NADPH | cytosol | 1.2.1.38 | WP_042356759.1 | -
N-acetylornithine deacetylase | N-Acetyl-L-glutamate 5-semialdehyde + H2O => Acetate + L-Glutamate 5-semialdehyde | cytosol | - | - | -
L-glutamate 5-semialdehyde dehydratase (spontaneous) | L-Glutamate 5-semialdehyde => 1-Pyrroline-5-carboxylate + H+ + H2O | cytosol | - | none (spontaneous) | -
1-pyrroline-5-carboxylate dehydrogenase | 1-Pyrroline-5-carboxylate + 2 H2O + NAD+ => L-Glutamate + H+ + NADH | cytosol | 1.5.1.12 | WP_042357546.1 | -
N-acetylglutamate synthase | Acetyl-CoA + L-Glutamate => N-Acetyl-L-glutamate + CoA + H+ | cytosol | 2.3.1.1 | WP_042356758.1 | -
Acetylglutamate kinase | N-Acetyl-L-glutamate + ATP => N-Acetyl-L-glutamyl 5-phosphate + ADP | cytosol | 2.7.2.8 | WP_042356756.1 | -
Glutamate 5-kinase | ATP + L-Glutamate => ADP + L-Glutamate 5-phosphate | cytosol | 2.7.2.11 | WP_042355729.1 | -
Glutamate-5-semialdehyde dehydrogenase | L-Glutamate 5-phosphate + H+ + NADPH => L-Glutamate 5-semialdehyde + NADP+ + Phosphate | cytosol | 1.2.1.41 | WP_042355730.1 | -
Pyrroline-5-carboxylate reductase | 1-Pyrroline-5-carboxylate + 2 H+ + NADPH => NADP+ + L-Proline | cytosol | 1.5.1.2 | WP_042354991.1 or WP_042355126.1 or WP_042355716.1 | -
Proline dehydrogenase | FAD + L-Proline => 1-Pyrroline-5-carboxylate + FADH2 + H+ | cytosol | 1.5.99.8 | WP_082193178.1 | -
Adenosylmethionine decarboxylase | S-Adenosyl-L-methionine + H+ => S-Adenosylmethioninamine + CO2 | cytosol | 4.1.1.50 | WP_042354738.1 or WP_042354826.1 | -
Spermidine synthase | S-Adenosylmethioninamine + Putrescine => 5-Methylthioadenosine + H+ + Spermidine | cytosol | 2.5.1.16 | WP_042354402.1 or WP_042355980.1 | -
Methylthioadenosine nucleosidase | 5-Methylthioadenosine + H2O => 5-Methylthio-D-ribose + Adenine | cytosol | 3.2.2.9 | WP_042354976.1 | -
Aminopeptidase (pro-gly) | H2O + L-Prolinylglycine => Glycine + L-Proline | cytosol | - | WP_042353872.1 or WP_042355123.1 or WP_042357395.1 | -
Carbamoyl-phosphate synthase (glutamine-hydrolysing) | 2 ATP + L-Glutamine + H2O + Bicarbonate => 2 ADP + Carbamoyl phosphate + L-Glutamate + 2 H+ + Phosphate | cytosol | 6.3.5.5 | (WP_042356308.1 and WP_042356309.1) or (WP_042356308.1 and WP_042356753.1) or (WP_042356752.1 and WP_042356753.1) | -
Ornithine carbamoyltransferase | Carbamoyl phosphate + Ornithine <=> L-Citrulline + H+ + Phosphate | cytosol | 2.1.3.3 | WP_042353940.1 or WP_042354432.1 or WP_042354473.1 or WP_042357582.1 | -
Argininosuccinate synthase | L-Aspartate + ATP + L-Citrulline => AMP + N(omega)-(L-Arginino)succinate + H+ + Diphosphate | cytosol | 6.3.4.5 | WP_042356751.1 | -
Argininosuccinate lyase | N(omega)-(L-Arginino)succinate <=> L-Arginine + Fumarate | cytosol | 4.3.2.1 | WP_042356749.1 | -
Arginine decarboxylase | L-Arginine + H+ => Agmatine + CO2 | cytosol | 4.1.1.19 | WP_042356391.1 | -
Agmatinase | Agmatine + H2O => Putrescine + Urea | cytosol | 3.5.3.11 | WP_042354458.1 | -
Putrescine Transaminase | 2-Oxoglutarate + Putrescine => 4-Aminobutanal + L-Glutamate | cytosol | 2.6.1.82 | WP_042354248.1 | -
Aminobutyraldehyde dehydrogenase | 4-Aminobutanal + H2O + NAD+ => 4-Aminobutanoate + 2 H+ + NADH | cytosol | 1.2.1.3 | WP_042355819.1 or WP_042355927.1 or WP_042356043.1 | -
4-aminobutyrate transaminase | 4-Aminobutanoate + 2-Oxoglutarate => L-Glutamate + Succinic semialdehyde | cytosol | 2.6.1.19 | WP_042353801.1 or WP_042355621.1 or WP_082193362.1 | -
Gamma-hydroxybutyrate dehydrogenase (NADH) | H+ + NADH + Succinic semialdehyde <=> Gamma-hydroxybutyrate + NAD+ | cytosol | 1.1.1.61 | - | -
Succinate-semialdehyde dehydrogenase (NAD) | H2O + NAD+ + Succinic semialdehyde => 2 H+ + NADH + Succinate | cytosol | 1.2.1.24 | WP_042354247.1 | -
Succinate-semialdehyde dehydrogenase (NADP) | H2O + NADP+ + Succinic semialdehyde => 2 H+ + NADPH + Succinate | cytosol | 1.2.1.79 | WP_042354247.1 | -
Ornithine cyclodeaminase | Ornithine => Ammonium + L-Proline | cytosol | 4.3.1.12 | WP_042357076.1 | -
Ornithine transaminase | 2-Oxoglutarate + Ornithine => L-Glutamate + L-Glutamate 5-semialdehyde | cytosol | 2.6.1.13 | WP_042353855.1 or WP_042354248.1 or WP_082193362.1 | -

Genes: WP_042353801.1, WP_042355621.1, WP_082193362.1, WP_042355819.1, WP_042355927.1, WP_042356043.1, WP_042356756.1, WP_042356758.1, WP_042354738.1, WP_042354826.1, WP_042354458.1, WP_042356759.1, WP_042353872.1, WP_042355123.1, WP_042357395.1, WP_042356391.1, WP_042356749.1, WP_042356751.1, WP_042356308.1, WP_042356309.1, WP_042356753.1, WP_042356752.1, WP_042355730.1, WP_042355729.1, WP_042354976.1, WP_042353940.1, WP_042354432.1, WP_042354473.1, WP_042357582.1, WP_042357076.1, WP_042353855.1, WP_042354248.1, WP_042357546.1, WP_042354991.1, WP_042355126.1, WP_042355716.1, WP_082193178.1, WP_042354402.1, WP_042355980.1, WP_042354247.1

Subsystem: Arginine and proline metabolism